Glycerophospholipid metabolism in Streptococcus pyogenes NZ131
Subsystem of 471876.6 (emmamglass/PATHGENN), a genome-scale metabolic model of Streptococcus pyogenes NZ131. It holds 11 reactions and 9 genes.
The model file names no subsystems; reactions are grouped by the subsystem or pathway that their identifiers have in BiGG, VMH, KEGG or MetaCyc, so a group may be only a fragment of its pathway.
Identifiers like soz:Spy49_0658 are KEGG genes, often of other species, which seem to stand in for this genome's matching genes.

reaction | equation | compartment | EC | gene rule | PMID
Glycerophosphodiester phosphodiesterase (Glycerophosphoethanolamine) | Glycerophosphoethanolamine + H2O → Aminoethanol + H+ + Glycerol-3-phosphate | cytosol | 3.1.4.2, 3.1.4.46 | soz:Spy49_0658 | -
Glycerol-3-Phosphate Oxidase | O2 + Glycerol-3-phosphate → Glycerone-phosphate + H2O2 | cytosol | 1.1.3.21 | soz:Spy49_1306c | -
1.1.1.8-RXN | NAD + Glycerol-3-phosphate ⇌ NADH + H+ + Glycerone-phosphate | cytosol | 1.1.1.8, 1.1.1.94 | spy:SPy_0226 | -
Glycerol-3-Phosphate Dehydrogenase (Nad(P)+)-(Nadp) | NADP + Glycerol-3-phosphate ⇌ NADPH + H+ + Glycerone-phosphate | cytosol | 1.1.1.94 | spy:SPy_0226 | -
CDPdiacylglycerol:sn-glycerol-3-phosphate 3-phosphatidyltransferase | Glycerol-3-phosphate + CDP-diacylglycerol ⇌ CMP + H+ + Phosphatidylglycerophosphate | cytosol | 2.7.8.5 | spy:SPy_2196 | -
Phosphatidylglycerophosphate phosphohydrolase | Phosphatidylglycerophosphate + H2O ⇌ Phosphatidylglycerol + Phosphate | cytosol | 3.1.3.27 | spi:MGAS10750_Spy1619 or bpu:BPUM_2891 | -
cardiolipin synthase | 2 Phosphatidylglycerol ⇌ Cardiolipin + Glycerol | cytosol | 2.7.8.- | spz:M5005_Spy0926 | -
CTP:sn-glycerol-3-phosphate cytidylyltransferase | CTP + Glycerol-3-phosphate ⇌ PPi + CDPglycerol | cytosol | 2.7.7.39 | - | -
Sn-Glycero-3-Phosphocholine Glycerophosphohydrolase | Glycerophosphocholine + H2O → Choline + H+ + Glycerol-3-phosphate | cytosol | 3.1.4.2, 3.1.4.46 | soz:Spy49_0658 | -
CTP:phosphatidate cytidyltransferase | CTP + 1,2-diacyl-sn-glycerol 3-phosphate ⇌ CDP-diacylglycerol + PPi | cytosol | 2.7.7.41 | stg:MGAS15252_1521 | -
Phsophatidyl-L-serine carboxy-lyase | ps_BS + H+ ⇌ Phosphatidylethanolamine + CO2 | cytosol | 4.1.1.65 | lbj:LBJ_1632 | -